One subsystem of Lactobacillus casei UW4 (Tjmoutinho/Lactobacillus), a genome-scale metabolic model of Lacticaseibacillus casei UW4: 8 reactions and 6 genes.
The model file names no subsystems; reactions are grouped by the subsystem or pathway that their identifiers have in BiGG, VMH, KEGG or MetaCyc, so a group may be only a fragment of its pathway.

1. Acetyl-L,L-diaminopimelate aminotransferase, EC 2.6.1.-
   2-Oxoglutarate + N-acetyl-LL-2,6-diaminopimelate ⇌ L-Glutamate + L-2-Acetamido-6-oxopimelate  (cytosol)
   Genes: 1051661_._4_._peg_._2457 or 1051661_._4_._peg_._999

2. Acetyl-CoA:L-2,3,4,5-tetrahydrodipicolinate N2-acetyltransferase, EC 2.3.1.89
   H2O + Acetyl-CoA + tetrahydrodipicolinate ⇌ CoA + L-2-Acetamido-6-oxopimelate  (cytosol)
   Genes: 1051661_._4_._peg_._2401

3. N6-Acetyl-LL-2,6-diaminoheptanedioate amidohydrolase, EC 3.5.1.47
   H2O + N-acetyl-LL-2,6-diaminopimelate ⇌ Acetate + LL-2,6-Diaminopimelate  (cytosol)
   Genes: 1051661_._4_._peg_._2402

4. LL-2,6-Diaminoheptanedioate 2-epimerase, EC 5.1.1.7
   LL-2,6-Diaminopimelate ⇌ meso-2,6-Diaminopimelate  (cytosol)
   Genes: 1051661_._4_._peg_._2398

5. meso-2,6-diaminoheptanedioate carboxy-lyase (L-lysine-forming), EC 4.1.1.20
   H+ + meso-2,6-Diaminopimelate ⇌ CO2 + L-Lysine  (cytosol)
   Genes: 1051661_._4_._peg_._2400

6. UDP-N-acetylmuramoyl-L-alanyl-D-glutamate:(L)-meso-2,6-diaminoheptanedioate gamma-ligase (ADP-forming), EC 6.3.2.13
   ATP + meso-2,6-Diaminopimelate + UDP-N-acetylmuramoyl-L-alanyl-D-glutamate → ADP + Phosphate + H+ + UDP-N-acetylmuramoyl-L-alanyl-D-gamma-glutamyl-meso-2-6-diaminopimelate  (cytosol)

7. UDP-N-acetylmuramoyl-L-alanyl-D-glutamyl-meso-2,6-diaminoheptanedioate:D-alanyl-D-alanine ligase(ADP-forming), EC 6.3.2.10, 6.3.2.15
   ATP + Ala-Ala + UDP-N-acetylmuramoyl-L-alanyl-D-gamma-glutamyl-meso-2-6-diaminopimelate → ADP + Phosphate + H+ + UDP-N-acetylmuramoyl-L-alanyl-D-glutamyl-6-carboxy-L-lysyl-D-alanyl- D-alanine  (cytosol)

8. rxn03012, EC 3.5.99.-
   L-2-Amino-6-oxopimelate → H2O + H+ + tetrahydrodipicolinate  (cytosol)

Genes: 1051661_._4_._peg_._2457, 1051661_._4_._peg_._999, 1051661_._4_._peg_._2401, 1051661_._4_._peg_._2398, 1051661_._4_._peg_._2402, 1051661_._4_._peg_._2400

Subsystem: Lysine biosynthesis